Lreu (Lactobacillus_reuteri_MM41A_GEM): Murein Recycling
Organism: Limosilactobacillus reuteri
3 reactions and 1 gene.
The model file names no subsystems; reactions are grouped by the subsystem or pathway that their identifiers have in BiGG, VMH, KEGG or MetaCyc, so a group may be only a fragment of its pathway.

- H2O + Two disacharide linked murein units, tetrapeptide corsslinked tetrapeptide (A2pm->D-ala) (middle of chain) => Two linked disacharide tetrapeptide murein units (uncrosslinked, middle of chain) in the periplasm. Murein D,D-endopeptidase (murein4px4p) (periplasm), no gene assigned.
- Two linked disacharide tetrapeptide murein units (uncrosslinked, middle of chain) => 2 N-Acetyl-D-glucosamine(anhydrous)N-Acetylmuramyl-tetrapeptide in the periplasm. Murein lytic transglycosylase (murein4p4p) (periplasm), encoded by G_MBLCLPDI_00707.
- N-Acetyl-D-glucosamine(anhydrous)N-Acetylmuramyl-tetrapeptide + H2O => L-alanine-D-glutamate-meso-2,6-diaminoheptanedioate-D-alanine + N-Acetyl-D-glucosamine(anhydrous)N-Acetylmuramic acid in the periplasm. N-Acetyl-D-glucosamine(anhydrous)N-Acetylmuramyl-tetrapeptide amidase (periplasm), no gene assigned.